Threonine and Lysine Metabolism in Schizosaccharomyces pombe 972h-
Subsystem of No description (dengxiao01/model_contorl), a genome-scale metabolic model of Schizosaccharomyces pombe 972h-. It holds 11 reactions and 10 genes.
The model file names no subsystems; reactions are grouped by the subsystem or pathway that their identifiers have in BiGG, VMH, KEGG or MetaCyc, so a group may be only a fragment of its pathway.

reaction | equation | compartment | EC | gene rule | PMID
mnxr100737 | O-phospho-L-homoserine + H(+) + ADP <=> L-homoserine + ATP | generic compartment 1 | 2.7.1.39 | thr1 | -
mnxr104834 | L-allo-threonine <=> glycine + acetaldehyde | generic compartment 1 | 2.1.2.1, 4.1.2.48, 4.1.2.49, 4.1.2.5 | gly1;SPAC23H3.09c | -
mnxr104833 | L-threonine <=> glycine + acetaldehyde | generic compartment 1 | 2.1.2.1, 4.1.2.48, 4.1.2.5 | gly1;SPAC23H3.09c | -
mnxr104846 | O-phospho-L-homoserine + H2O <=> L-threonine + phosphate | generic compartment 1 | 4.2.3.1, 4.2.99.2 | thrc;SPAC9E9.06c | -
mnxr146359 | (S)-2-amino-6-oxohexanoate + H(+) + NADPH + L-glutamate <=> NADP(+) + L-saccharopine + H2O | generic compartment 1 | 1.5.1.10, 1.5.1.9 | lys9;SPBC3B8.03 | -
mnxr152720 | (S)-2-amino-6-oxohexanoate + diphosphate + NADP(+) + AMP <=> H(+) + L-2-aminoadipate + ATP + NADPH | generic compartment 1 | 1.2.1.95 | lys1;SPAP7G5.04c | -
mnxr96039 | 4-phospho-L-aspartate + H(+) + NADPH <=> L-aspartate 4-semialdehyde + NADP(+) + phosphate | generic compartment 1 | 1.2.1.11 | hom2 | -
mnxr188816 | NADH + L-lysine + H(+) + 2-oxoglutarate <=> L-saccharopine + NAD(+) + H2O | generic compartment 1 | 1.5.1.7 | lys3;SPAC227.18;SPAC2F7.01 | -
mnxr188379 | (2R)-homocitrate <=> cis-homoaconitate + H2O | generic compartment 1 | 4.2.1.-, 4.2.1.114, 4.2.1.36 | aco2 | -
mnxr100552 | cis-homoaconitate + H2O <=> (2R,3S)-homoisocitrate | generic compartment 1 | 4.2.1.114, 4.2.1.36 | lys2;lys4;SPAC343.16 | -
mnxr96085 | L-aspartate + ATP <=> 4-phospho-L-aspartate + ADP | generic compartment 1 | 2.7.2.4 | hom3 | -